Path2Models BMID000000140361: Toluene degradation
Organism: Leptospira interrogans serogroup Icterohaemorrhagiae serovar copenhageni (strain Fiocruz L1-130)
2 reactions and 6 genes.
The model assigns no subsystems; reactions are grouped by the KEGG pathway of their KEGG reaction, so a group may be only a fragment of its pathway. Arrows are two-way because the pipeline did not curate directions.

reaction | equation | compartment | EC | gene rule | PMID
toluene,NADH:oxygen oxidoreductase (1,2-hydroxylating) | H(+) + NADH(2-) + dioxygen + toluene <-> toluene-cis-1,2-dihydrodiol + NAD(+) | intracellular | 1.14.12.11 | LIC_RS03270 [LIC10633] | -
R05599 | H2O + (E)-2-benzylidenesuccinyl-CoA(5-) <-> 2-carboxymethyl-3-hydroxyphenylpropionyl-CoA | intracellular | 4.2.1.- | MetaCyc_GHQI_66_MONOMER or MetaCyc_GHQI_566_MONOMER or MetaCyc_GHQI_799_MONOMER or MetaCyc_GHQI_1667_MONOMER or MetaCyc_GHQI_2622_MONOMER | -